Biotin metabolism in Escherichia coli MP020940 1
Subsystem of AGORA2 Escherichia coli MP020940 1, a genome-scale metabolic model of Escherichia coli MP020940 1, version 2.01. It holds 19 reactions and 12 genes.

1. 8-amino-7-oxononanoate synthase, EC 2.3.1.47
   L-alanine + H+ + Pimeloyl-CoA <=> 8-Amino-7-oxononanoate + CO2 + CoA  (cytosol)

2. adenosylmethionine-8-amino-7-oxononanoate transaminase, EC 2.6.1.62
   8-Amino-7-oxononanoate + S-Adenosyl-L-methionine <=> S-Adenosyl-4-methylthio-2-oxobutanoate + 7,8-Diaminononanoate  (cytosol)
   Genes: 1116140.3.946.peg

3. dethiobiotin synthase, EC 6.3.3.3
   ATP + CO2 + 7,8-Diaminononanoate => ADP + Dethiobiotin + 3 H+ + phosphate  (cytosol)
   Genes: 1116140.3.2034.peg or 1116140.3.950.peg

4. Biotin synthase, EC 2.8.1.6
   S-Adenosyl-L-methionine + Dethiobiotin + Sulfur => Biotin + 5-Deoxyadenosine + H+ + L-methionine  (cytosol)
   Genes: 1116140.3.947.peg

5. Biotin-amide amidohydrolase
   Biotin amide + H2O <=> Biotin + Ammonium  (cytosol)
   Genes: ECMP0209401_RS23460 or WP_001295506.1

6. Biotin sulfoxide reductase, EC 1.-.-.-
   d-biotin d-sulfoxide + H+ + NADH => Biotin + H2O + NAD+  (cytosol)
   Genes: ECMP0209401_RS21250

7. Biotin sulfoxide reductase, EC 1.-.-.-
   d-biotin d-sulfoxide + H+ + NADPH => Biotin + H2O + NADP+  (cytosol)
   Genes: ECMP0209401_RS21250

8. biotin-carboxyl-carrier-protein:carbon-dioxide ligase (ADP-forming)
   Holocarboxylase (biotin covalent bound to Lys residue of apoC) + ATP + Bicarbonate => ADP + Carboxybiotin-carboxyl-carrier protein + H+ + phosphate  (cytosol)
   Genes: (ECMP0209401_RS19795 and unknown gene and ECMP0209401_RS19800 and ECMP0209401_RS23555) or WP_000815510.1

9. Biotinidase (Biotin), EC 3.5.1.12
   Biocytin + H2O => Biotin + L-lysine  (cytosol)
   Genes: WP_001295506.1 or ECMP0209401_RS23460

10. Malonyl-CoA methyltransferase BioC, EC 2.1.1.197
   S-Adenosyl-L-methionine + Malonyl-CoA => S-Adenosyl-L-homocysteine + Malonyl-CoA methyl ester  (cytosol)

11. Malonyl-CoA condensation catalyzed by FabH
   H+ + Malonyl-[acyl-carrier protein] + Malonyl-CoA methyl ester => 3-ketoglutaryl-ACP methyl ester + CO2 + CoA  (cytosol)

12. 3-ketoacyl-ACP-reductase (FabG)
   3-ketoglutaryl-ACP methyl ester + H+ + NADPH => 3-hydroxyglutaryl-ACP methyl ester + NADP+  (cytosol)

13. 3-hydroxyacyl-ACP-dehydratase (FabZ)
   3-hydroxyglutaryl-ACP methyl ester => Enoylglutaryl-ACP methyl ester + H2O  (cytosol)

14. Enoyl-ACP-reductase (FabI)
   Enoylglutaryl-ACP methyl ester + H+ + NADPH => Glutaryl-ACP methyl ester + NADP+  (cytosol)

15. Glutaryl-ACP condensation catalyzed by FabB or FabF
   Glutaryl-ACP methyl ester + H+ + Malonyl-[acyl-carrier protein] => 3-ketopimeloyl-ACP methyl ester + acyl carrier protein + CO2  (cytosol)

16. 3-ketoacyl-ACP-reductase (FabG)
   3-ketopimeloyl-ACP methyl ester + H+ + NADPH => 3-hydroxypimeloyl-ACP methyl ester + NADP+  (cytosol)

17. 3-hydroxyacyl-ACP-dehydratase (FabZ)
   3-hydroxypimeloyl-ACP methyl ester => Enoylpimeloyl-ACP methyl ester + H2O  (cytosol)

18. Enoyl-ACP-reductase (FabI)
   Enoylpimeloyl-ACP methyl ester + H+ + NADPH => NADP+ + Pimeloyl-ACP methyl ester  (cytosol)

19. Cleavage of ester from pimeloyl-ACP methyl ester (BioH), EC 3.1.1.85
   H2O + Pimeloyl-ACP methyl ester => H+ + methanol + Pimeloyl-ACP  (cytosol)
   Genes: 1116140.3.4063_4.peg